One subsystem of v4.1.2 (Halion1/dFBA-Y.lipo), a genome-scale metabolic model of Yarrowia lipolytica: 19 reactions and 15 genes.

1. D-fructose 1-phosphate D-glyceraldehyde-3-phosphate-lyase, EC 4.1.2.13
   D-fructose 1-phosphate ⇌ D-glyceraldehyde + dihydroxyacetone phosphate  (cytoplasm)
   Genes: YALI0E26004g
   KEGG R02568
   Note: Reaction included due to orthology and bidirectional BLAST with S. cerevisiae gene, added by getModelFromHomology

2. fructose-bisphosphate aldolase, EC 4.1.2.13
   D-fructose 1,6-bisphosphate ⇌ dihydroxyacetone phosphate + glyceraldehyde 3-phosphate  (cytoplasm)
   Genes: YALI0E26004g
   Evidence: PMID 8435847
   Note: Reaction included due to orthology and bidirectional BLAST with S. cerevisiae gene, added by getModelFromHomology

3. sedoheptulose 1,7-bisphosphate D-glyceraldehyde-3-phosphate-lyase, EC 4.1.2.13
   sedoheptulose 1,7-bisphosphate ⇌ D-erythrose 4-phosphate + dihydroxyacetone phosphate  (cytoplasm)
   Genes: YALI0E26004g
   KEGG R01829
   Note: Reaction included due to orthology and bidirectional BLAST with S. cerevisiae gene, added by getModelFromHomology

4. triose-phosphate isomerase, EC 5.3.1.1
   dihydroxyacetone phosphate ⇌ glyceraldehyde 3-phosphate  (cytoplasm)
   Genes: YALI0F05214g
   Evidence: PMID 6759603
   Note: Reaction included due to orthology and bidirectional BLAST with S. cerevisiae gene, added by getModelFromHomology

5. D-sorbitol dehydrogenase (D-fructose producing), EC 1.1.1.14
   D-glucitol + NAD → D-fructose + H+ + NADH  (cytoplasm)
   Genes: YALI0E12463g
   KEGG R00875
   Note: Reaction included due to orthology and bidirectional BLAST with S. cerevisiae gene, added by getModelFromHomology

6. hexokinase (D-fructose:ATP), EC 2.7.1.1
   ATP + D-fructose → ADP + D-fructose 6-phosphate + H+  (cytoplasm)
   Genes: YALI0B22308g
   KEGG R00760
   Note: Reaction included due to bidirectional BLAST with S. cerevisiae gene, added by getModelFromHomology

7. 6-phosphofructo-2-kinase, EC 2.7.1.105
   ATP + D-fructose 6-phosphate → ADP + beta-D-fructose 2,6-bisphosphate + H+  (cytoplasm)
   Genes: YALI0F27885g
   Note: Reaction included due to orthology and bidirectional BLAST with S. cerevisiae gene, added by getModelFromHomology

8. fructose-2,6-bisphosphate 2-phosphatase, EC 3.1.3.46
   beta-D-fructose 2,6-bisphosphate + H2O → D-fructose 6-phosphate + phosphate  (cytoplasm)
   Genes: YALI0E17633g
   KEGG R00763
   Note: Reaction included due to orthology and bidirectional BLAST with S. cerevisiae gene, added by getModelFromHomology

9. mannose-6-phosphate isomerase, EC 5.3.1.8
   D-mannose 6-phosphate ⇌ D-fructose 6-phosphate  (cytoplasm)
   Genes: YALI0B18348g
   KEGG R00772
   Note: Reaction included due to orthology and bidirectional BLAST with S. cerevisiae gene, added by getModelFromHomology

10. phosphofructokinase, EC 2.7.1.11
   ATP + D-fructose 6-phosphate → ADP + D-fructose 1,6-bisphosphate + H+  (cytoplasm)
   Genes: YALI0D16357g and YALI0D16357g
   Evidence: PMID 3007939
   KEGG R00756
   Note: Reaction included due to bidirectional BLAST with S. cerevisiae gene, added by getModelFromHomology

11. fructose-bisphosphatase, EC 3.1.3.11
   D-fructose 1,6-bisphosphate + H2O → D-fructose 6-phosphate + phosphate  (cytoplasm)
   Genes: YALI0A15972g
   KEGG R00762
   Note: Reaction included due to orthology and bidirectional BLAST with S. cerevisiae gene, added by getModelFromHomology

12. mannitol dehydrogenase, EC 1.1.1.138
   NADP(+) + D-mannitol ⇌ D-fructose + H+ + NADPH  (cytoplasm)
   Genes: YALI0B16192g
   Note: Reaction curated by previous model reconstruction (iNL895, iYL619_PCP, etc.)

13. dihydroxyacetone kinase, EC 2.7.1.28, 2.7.1.29
   ATP + glycerone → ADP + dihydroxyacetone phosphate + H+  (cytoplasm)
   Genes: YALI0E20691g or YALI0F09273g
   KEGG R01011
   Note: Reaction included due to bidirectional BLAST with S. cerevisiae gene, added by getModelFromHomology

14. hexokinase (D-glucose:ATP), EC 2.7.1.1, 2.7.1.2
   ATP + D-glucose → ADP + D-glucose 6-phosphate + H+  (cytoplasm)
   Genes: YALI0B22308g or YALI0E15488g
   Evidence: PMID 6394965
   KEGG R00299
   Note: Reaction included due to bidirectional BLAST with S. cerevisiae gene, added by getModelFromHomology

15. hexokinase (D-mannose:ATP), EC 2.7.1.1
   ATP + D-mannose → ADP + D-mannose 6-phosphate + H+  (cytoplasm)
   Genes: YALI0B22308g
   KEGG R01326
   Note: Reaction included due to bidirectional BLAST with S. cerevisiae gene, added by getModelFromHomology

16. phosphomannomutase, EC 5.4.2.8
   D-mannose 1-phosphate ⇌ D-mannose 6-phosphate  (cytoplasm)
   Genes: YALI0D13112g
   KEGG R01818
   Note: Reaction included due to bidirectional BLAST with S. cerevisiae gene, added by getModelFromHomology

17. L-sorbitol dehydrogenase (L-sorbose-producing), EC 1.1.1.14
   L-glucitol + NAD → H+ + L-sorbose + NADH  (cytoplasm)
   Genes: YALI0E12463g
   Note: Reaction included due to orthology and bidirectional BLAST with S. cerevisiae gene, added by getModelFromHomology

18. mannose-1-phosphate guanylyltransferase, EC 2.7.7.13
   D-mannose 1-phosphate + GTP + H+ → diphosphate + GDP-alpha-D-mannose  (cytoplasm)
   Genes: YALI0C06490g
   KEGG R00885
   Note: Reaction included due to orthology and bidirectional BLAST with S. cerevisiae gene, added by getModelFromHomology

19. phosphofructokinase (s7p), EC 2.7.1.11
   ATP + sedoheptulose 7-phosphate → ADP + H+ + sedoheptulose 1,7-bisphosphate  (cytoplasm)
   Genes: YALI0D16357g and YALI0D16357g
   KEGG R01843
   Note: Reaction included due to bidirectional BLAST with S. cerevisiae gene, added by getModelFromHomology

Subsystem: Fructose and mannose metabolism